TCA cycle in Streptomyces rubidus CGMCC 4 2026
Subsystem of EMBL GEMs Streptomyces rubidus CGMCC 4 2026, a genome-scale metabolic model of Streptomyces rubidus CGMCC 4 2026. It holds 4 reactions and 6 genes.
The model file names no subsystems; reactions are grouped by the subsystem or pathway that their identifiers have in BiGG, VMH, KEGG or MetaCyc, so a group may be only a fragment of its pathway.

- 2-Oxoglutarate + CoA + H+ + Oxidized ferredoxin => CO2 + Succinyl-CoA + Reduced ferredoxin in the cytosol. 2-oxoglutarate synthase (rev) (EC 1.2.7.3), no gene assigned.
- ATP + Bicarbonate + Pyruvate => ADP + H+ + Oxaloacetate + Phosphate in the cytosol. Pyruvate carboxylase (EC 6.4.1.1), encoded by WP_075016317.1.
- NAD+ + Dihydrolipoamide => H+ + NADH + Lipoamide in the cytosol. Pyruvate dehydrogenase (dihydrolipoamide dehydrogenase) reversible (EC 1.8.1.4), encoded by WP_069463242.1 or WP_069464170.1 or WP_069467277.1 or (WP_069465516.1 and WP_075016720.1).
- 2-Oxoglutarate + H+ + Lipoamide <=> CO2 + S Succinyldihydrolipoamide in the cytosol. Oxoglutarate dehydrogenase (lipoamide) (EC 1.2.4.2), no gene assigned.

Genes: WP_075016317.1, WP_069463242.1, WP_069464170.1, WP_069467277.1, WP_069465516.1, WP_075016720.1